# Cardiolipin Biosynthesis CL(18:1(11Z)/20:4(5Z,8Z,11Z,14Z)/22:5(7Z,10Z,13Z,16Z,19Z)/22:5(4Z,7Z,10Z,13Z,16Z)) (SMP0070647, PW071663)

Organism: Mus musculus
Category: Metabolic

## Summary
Cardiolipin (CL) is an important component of the inner mitochondrial membrane where it constitutes about 20% of the total lipid composition. It is essential for the optimal function of numerous enzymes that are involved in mitochondrial energy metabolism (Wikipedia). Cardiolipin biosynthesis occurs mainly in the mitochondria, but there also exists an alternative synthesis route for CDP-diacylglycerol that takes place in the endoplasmic reticulum. This second route may supplement this pathway. All membrane-localized enzymes are coloured dark green in the image. First, dihydroxyacetone phosphate (or glycerone phosphate) from glycolysis is used by the cytosolic enzyme glycerol-3-phosphate dehydrogenase [NAD(+)] to synthesize sn-glycerol 3-phosphate. Second, the mitochondrial outer membrane enzyme glycerol-3-phosphate acyltransferase esterifies an acyl-group to the sn-1 position of sn-glycerol 3-phosphate to form 1-acyl-sn-glycerol 3-phosphate (lysophosphatidic acid or LPA). Third, the enzyme 1-acyl-sn-glycerol-3-phosphate acyltransferase converts LPA into phosphatidic acid (PA or 1,2-diacyl-sn-glycerol 3-phosphate) by esterifying an acyl-group to the sn-2 position of the glycerol backbone. PA is then transferred to the inner mitochondrial membrane to continue cardiolipin synthesis. Fourth, magnesium-dependent phosphatidate cytidylyltransferase catalyzes the conversion of PA into CDP-diacylglycerol. Fifth, CDP-diacylglycerol--glycerol-3-phosphate 3-phosphatidyltransferase synthesizes phosphatidylglycerophosphate (PGP). Sixth, phosphatidylglycerophosphatase and protein-tyrosine phosphatase dephosphorylates PGP to form phosphatidylglycerol (PG). Last, cardiolipin synthase catalyzes the synthesis of cardiolipin by transferring a phosphatidyl group from a second CDP-diacylglycerol to PG. It requires a divalent metal cation cofactor.

## Reactions
1. NADH + Dihydroxyacetone phosphate + Hydrogen Ion => NAD + Glycerol 3-phosphate; enzyme: Glycerol-3-phosphate dehydrogenase [NAD(+)], cytoplasmic (Gpd1)
2. Glycerol 3-phosphate + cis-Vaccenoyl-CoA => Coenzyme A + LPA(18:1(11Z)/0:0); enzyme: Glycerol-3-phosphate acyltransferase 1, mitochondrial (Gpam)
3. Arachidonyl-CoA + LPA(18:1(11Z)/0:0) => Coenzyme A + PA(18:1(11Z)/20:4(5Z,8Z,11Z,14Z)); enzyme: 1-acyl-sn-glycerol-3-phosphate acyltransferase epsilon (Agpat5)
4. Transport: PA(18:1(11Z)/20:4(5Z,8Z,11Z,14Z)) [Mitochondrial Outer Membrane] => PA(18:1(11Z)/20:4(5Z,8Z,11Z,14Z)) [Mitochondrial Inner Membrane]
5. Cytidine triphosphate + PA(18:1(11Z)/20:4(5Z,8Z,11Z,14Z)) => CDP-DG(18:1(11Z)/20:4(5Z,8Z,11Z,14Z)) + Pyrophosphate; enzyme: Phosphatidate cytidylyltransferase 2 (Cds2); EC 2.7.7.41
6. CDP-DG(18:1(11Z)/20:4(5Z,8Z,11Z,14Z)) + Glycerol 3-phosphate => Cytidine monophosphate + PGP(18:1(11Z)/20:4(5Z,8Z,11Z,14Z)); enzyme: CDP-diacylglycerol--glycerol-3-phosphate 3-phosphatidyltransferase, mitochondrial (Pgs1); EC 2.7.8.5
7. Water + PGP(18:1(11Z)/20:4(5Z,8Z,11Z,14Z)) => PG(18:1(11Z)/20:4(5Z,8Z,11Z,14Z)) + Phosphate; enzyme: Phosphatidylglycerophosphatase and protein-tyrosine phosphatase 1 (Ptpmt1)
8. PG(18:1(11Z)/20:4(5Z,8Z,11Z,14Z)) + CDP-DG(22:5(7Z,10Z,13Z,16Z,19Z)/22:5(4Z,7Z,10Z,13Z,16Z)) => Cytidine monophosphate + CL(18:1(11Z)/20:4(5Z,8Z,11Z,14Z)/22:5(7Z,10Z,13Z,16Z,19Z)/22:5(4Z,7Z,10Z,13Z,16Z)); enzyme: Cardiolipin synthase (CMP-forming) (Crls1)

## Linked pathways
Glycolysis via Dihydroxyacetone phosphate

## Proteins
Glycerol-3-phosphate acyltransferase 1, mitochondrial (Gpam, Q61586); Phosphatidylglycerophosphatase and protein-tyrosine phosphatase 1 (Ptpmt1, Q66GT5); CDP-diacylglycerol--glycerol-3-phosphate 3-phosphatidyltransferase, mitochondrial (Pgs1, Q8BHF7); Phosphatidate cytidylyltransferase 2 (Cds2, Q99L43); 1-acyl-sn-glycerol-3-phosphate acyltransferase epsilon (Agpat5, Q9D1E8); Cardiolipin synthase (CMP-forming) (Crls1, Q80ZM8); Glycerol-3-phosphate dehydrogenase [NAD(+)], cytoplasmic (Gpd1, P13707)

## Metabolites
Arachidonyl-CoA; CDP-DG(18:1(11Z)/20:4(5Z,8Z,11Z,14Z)); CDP-DG(22:5(7Z,10Z,13Z,16Z,19Z)/22:5(4Z,7Z,10Z,13Z,16Z)); CL(18:1(11Z)/20:4(5Z,8Z,11Z,14Z)/22:5(7Z,10Z,13Z,16Z,19Z)/22:5(4Z,7Z,10Z,13Z,16Z)); Coenzyme A; Cytidine monophosphate; Cytidine triphosphate; Dihydroxyacetone phosphate; Glycerol 3-phosphate; Hydrogen Ion; LPA(18:1(11Z)/0:0); NAD; NADH; PA(18:1(11Z)/20:4(5Z,8Z,11Z,14Z)); PG(18:1(11Z)/20:4(5Z,8Z,11Z,14Z)); PGP(18:1(11Z)/20:4(5Z,8Z,11Z,14Z)); Phosphate; Pyrophosphate; Water; cis-Vaccenoyl-CoA